Tryptophan metabolism - Bdellovibrio bacteriovorus 109J
KEGG pathway bbac00380
Organism: Bdellovibrio bacteriovorus 109J (Prokaryotes > Bacteria > Bdellovibrionota > Bdellovibrio)
Derived from the reference map by orthology, which does not show that the pathway is active here.
Class: Metabolism > Amino acid metabolism

[Reactions]
  L-Tryptophan => L-Formylkynurenine. L-Tryptophan + Oxygen <=> L-Formylkynurenine (R00678, EC 1.13.11.11). Catalysed by tryptophan 2,3-dioxygenase: EP01_05160.
  2-Aminomuconate semialdehyde => 2-Aminomuconate. 2-Aminomuconate semialdehyde + NAD+ + H2O <=> 2-Aminomuconate + H+ + NADH (R03889, EC 1.2.1.32). Catalysed by aminomuconate-semialdehyde/2-hydroxymuconate-6-semialdehyde dehydrogenase: EP01_17230.
  3-Hydroxyanthranilate => Cinnavalininate. 2 3-Hydroxyanthranilate + 4 Oxygen <=> Cinnavalininate + 2 Superoxide + 2 Hydrogen peroxide + 2 H+ (R02670, EC 1.11.1.6). Catalysed by catalase: EP01_15760, EP01_18215.
  Indole-3-acetaldehyde => Indole-3-acetate. Indole-3-acetaldehyde + NAD+ + H2O <=> Indole-3-acetate + NADH + H+ (R02678, EC 1.2.1.3). Catalysed by aldehyde dehydrogenase (NAD+): EP01_07610.
  3-Hydroxykynurenamine => 4,8-Dihydroxyquinoline. 3-Hydroxykynurenamine + Oxygen <=> 4,8-Dihydroxyquinoline + Ammonia + Hydrogen peroxide (R04907, EC 1.4.3.4). Catalysed by monoamine oxidase: EP01_08845.
  2-Oxoadipate => Glutaryl-CoA. 2-Oxoadipate + CoA + NAD+ <=> Glutaryl-CoA + CO2 + NADH + H+ (R01933, EC 1.2.1.-). Catalysed by dihydrolipoyl dehydrogenase: EP01_09810, EP01_18135; 2-oxoglutarate dehydrogenase E2 component (dihydrolipoamide succinyltransferase): EP01_09805.
  Crotonoyl-CoA => (S)-3-Hydroxybutanoyl-CoA. (S)-3-Hydroxybutanoyl-CoA <=> Crotonoyl-CoA + H2O (R03026, EC 4.2.1.17). Catalysed by 3-hydroxyacyl-CoA dehydrogenase / enoyl-CoA hydratase / 3-hydroxybutyryl-CoA epimerase: EP01_05280.
  (S)-3-Hydroxybutanoyl-CoA => Acetoacetyl-CoA. (S)-3-Hydroxybutanoyl-CoA + NAD+ <=> Acetoacetyl-CoA + NADH + H+ (R01975, EC 1.1.1.35). Catalysed by 3-hydroxyacyl-CoA dehydrogenase / enoyl-CoA hydratase / 3-hydroxybutyryl-CoA epimerase: EP01_05280.
  Acetoacetyl-CoA => Acetyl-CoA. 2 Acetyl-CoA <=> CoA + Acetoacetyl-CoA (R00238, EC 2.3.1.9). Catalysed by acetyl-CoA C-acetyltransferase: EP01_06375, EP01_06490.
  5-Hydroxykynurenamine => 4,6-Dihydroxyquinoline. 5-Hydroxykynurenamine + H2O + Oxygen <=> 4,6-Dihydroxyquinoline + Ammonia + Hydrogen peroxide + H2O (R04908, EC 1.4.3.4). Catalysed by monoamine oxidase: EP01_08845.
  Serotonin => 5-Hydroxyindoleacetaldehyde. Serotonin + H2O + Oxygen <=> 5-Hydroxyindoleacetaldehyde + Ammonia + Hydrogen peroxide (R02908, EC 1.4.3.4). Catalysed by monoamine oxidase: EP01_08845.
  5-Hydroxyindoleacetaldehyde => 5-Hydroxyindoleacetate. 5-Hydroxyindoleacetaldehyde + NAD+ + H2O <=> 5-Hydroxyindoleacetate + H+ + NADH (R04903, EC 1.2.1.3). Catalysed by aldehyde dehydrogenase (NAD+): EP01_07610.
  Tryptamine => Indole-3-acetaldehyde. Tryptamine + H2O + Oxygen <=> Indole-3-acetaldehyde + Ammonia + Hydrogen peroxide (R02173, EC 1.4.3.4). Catalysed by monoamine oxidase: EP01_08845.
